AGORA2 Streptococcus mutans 11SSST2: CoA synthesis
Organism: Streptococcus mutans 11SSST2
12 reactions and 11 genes.

reaction | equation | compartment | EC | gene rule | PMID
acyl-carrier protein synthase | apoprotein + CoA => acyl carrier protein + H+ + adenosine 3,5-bismonophosphate(4-) | cytosol | 2.7.8.7 | SMU33_RS08010 | -
ATP:Pantothenate 4-Phosphotransferase | ATP + pantetheine <=> ADP + H+ + Pantetheine 4-phosphate | cytosol | 2.7.1.33 | SMU33_RS03865 | -
Phosphopantetheine Adenylyltransferase (Ec 2.7.7.3) | ATP + H+ + Pantetheine 4-phosphate => Dephospho-CoA + Diphosphate | cytosol | - | SMU33_RS05605 | -
Dephospho Coenzyme A Kinase | ATP + Dephospho-CoA => ADP + CoA + H+ | cytosol | 2.7.1.24 | WP_032528000.1 or SMU33_RS02000 | -
2 dehydropantoate formaldehyde lyase 3 methyl 2 oxobutanoate forming | 2-Dehydropantoate <=> 3-methyl-2-oxobutanoate + formaldehyde | cytosol | - | SMU33_RS01620 | -
3-methyl-2-oxobutanoate hydroxymethyltransferase | 3-methyl-2-oxobutanoate + H2O + 5,10-Methylenetetrahydrofolate => 2-Dehydropantoate + 5,6,7,8-Tetrahydrofolate | cytosol | 2.1.2.11 | SMU33_RS01620 | -
2 dehydropantoate 2 reductase | 2-Dehydropantoate + H+ + NADPH <=> NADP+ + (R)-Pantoate | cytosol | 1.1.1.169 | SMU33_RS03345 or WP_002275192.1 | -
pantothenate synthase | beta-alanine + ATP + (R)-Pantoate => AMP + H+ + (R)-Pantothenate + Diphosphate | cytosol | 6.3.2.1 | - | -
Pantothenate Kinase | ATP + (R)-Pantothenate => D-4-Phosphopantothenate + ADP + H+ | cytosol | 2.7.1.33 | SMU33_RS03865 or SMU33_RS03865 | -
Phosphopantothenate-Cysteine Ligase | D-4-Phosphopantothenate + ATP + L-cysteine => N-((R)-4-Phosphopantothenoyl)-L-cysteine + AMP + H+ + Diphosphate | cytosol | 6.3.2.-, 6.3.2.5 | SMU33_RS05985 | -
Phosphopantothenoylcysteine Decarboxylase | N-((R)-4-Phosphopantothenoyl)-L-cysteine + H+ => CO2 + Pantetheine 4-phosphate | cytosol | 4.1.1.36 | SMU33_RS05985 and (SMU33_RS05990 or coaC) | -
(R)-4-Phosphopantothenate:L-Cysteine Ligase Ec:6.3.2.5 | D-4-Phosphopantothenate + CTP + L-cysteine => N-((R)-4-Phosphopantothenoyl)-L-cysteine + CMP + H+ + Diphosphate | cytosol | 6.3.2.5 | SMU33_RS05985 | -